One subsystem of AGORA2 Staphylococcus aureus M0192, a genome-scale metabolic model of Staphylococcus aureus M0192, version 2.01: 8 reactions and 8 genes.

1. L-alanine dehydrogenase, EC 1.4.1.1
   L-alanine + H2O + NAD+ → H+ + NADH + Ammonium + Pyruvate  (cytosol)
   Genes: 1157014.3.1333.peg or 1157014.3.1600.peg

2. Alanine Racemase, EC 5.1.1.1
   L-alanine ⇌ D-alanine  (cytosol)
   Genes: 1157014.3.1938.peg

3. D-alanine--D-alanine ligase (EC 6.3.2.4)
   2 D-alanine + ATP → ADP + D-Alanyl-D-alanine + H+ + phosphate  (cytosol)

4. Argininosuccinate Lyase, EC 4.3.2.1
   N(omega)-(L-Arginino)succinate ⇌ L-arginine + Fumarate  (cytosol)
   Genes: 1157014.3.1795_25.peg or 1157014.3.851_26.peg

5. Argininosuccinate Synthase, EC 6.3.4.5
   L-aspartate + ATP + L-citrulline → AMP + N(omega)-(L-Arginino)succinate + H+ + Diphosphate  (cytosol)
   Genes: 1157014.3.852_23.peg

6. Asparagine Synthase (Glutamine-Hydrolysing), EC 6.3.5.4
   L-aspartate + ATP + L-glutamine + H2O → AMP + L-asparagine + L-glutamate + H+ + Diphosphate  (cytosol)

7. L-Asparagine Amidohydrolase / Cyanoamino Acid Metabolism / Nitrogen Metabolism Ec:3.5.1.1 Ec:3.5.1.38
   L-asparagine + H2O → L-aspartate + Ammonium  (cytosol)
   Genes: 1157014.3.1371_15.peg

8. Aspartate Transaminase, EC 2.6.1.1
   2-Oxoglutarate + L-aspartate ⇌ L-glutamate + Oxaloacetate  (cytosol)
   Genes: 1157014.3.1824.peg

Subsystem: Alanine and aspartate metabolism